One subsystem of SRR9220442.asm1 (Gibbons-Lab/2021_microbiome_course_data), a genome-scale metabolic model of an organism or community that the file does not name: 98 reactions and 68 genes.
The model file names no subsystems; reactions are grouped by the subsystem or pathway that their identifiers have in BiGG, VMH, KEGG or MetaCyc, so a group may be only a fragment of its pathway.

- Chorismate + L-Glutamine => 4-amino-4-deoxychorismate + L-Glutamate in the cytosol. 4-amino-4-deoxychorismate synthase (EC 2.6.1.85), encoded by k141_17_462 or k141_18_52 or (k141_17_462 and k141_18_52).
- 4-amino-4-deoxychorismate => 4-Aminobenzoate + H+ + Pyruvate in the cytosol. 4-aminobenzoate synthase (EC 4.1.3.38), encoded by k141_17_268 or k141_18_52.
- 4-Aminobenzoate + 6-hydroxymethyl-dihydropterin pyrophosphate => Dihydropteroate + Diphosphate in the cytosol. Dihydropteroate synthase (EC 2.5.1.15), encoded by k141_18_456.
- ATP + Dihydropteroate + L-Glutamate => ADP + 7,8-Dihydrofolate + H+ + Phosphate in the cytosol. Dihydrofolate synthase (EC 6.3.2.12, 6.3.2.17), encoded by k141_11_114.
- 7,8-Dihydrofolate + H+ + NADPH <=> NADP+ + 5,6,7,8-Tetrahydrofolate in the cytosol. Dihydrofolate reductase (EC 1.5.1.3), encoded by k141_18_432 or k141_18_433 or k141_18_456.
- Glyceraldehyde 3-phosphate + H+ + Pyruvate => CO2 + 1-deoxy-D-xylulose 5-phosphate in the cytosol. 1-deoxy-D-xylulose 5-phosphate synthase (EC 2.2.1.7), encoded by k141_17_49.
- 1-deoxy-D-xylulose 5-phosphate + H+ + NADPH => 2-C-methyl-D-erythritol 4-phosphate + NADP+ in the cytosol. 1-deoxy-D-xylulose reductoisomerase (EC 1.1.1.267), encoded by k141_11_196.
- 2-C-methyl-D-erythritol 4-phosphate + CTP + H+ => 4-(cytidine 5'-diphospho)-2-C-methyl-D-erythritol + Diphosphate in the cytosol. 2-C-methyl-D-erythritol 4-phosphate cytidylyltransferase (EC 2.7.7.60), encoded by k141_18_303.
- 4-(cytidine 5'-diphospho)-2-C-methyl-D-erythritol + ATP => 2-phospho-4-(cytidine 5'-diphospho)-2-C-methyl-D-erythritol + ADP + H+ in the cytosol. 4-(cytidine 5'-diphospho)-2-C-methyl-D-erythritol kinase (EC 2.7.1.148), encoded by k141_18_6.
- 2-phospho-4-(cytidine 5'-diphospho)-2-C-methyl-D-erythritol => 2-C-methyl-D-erythritol 2,4-cyclodiphosphate + CMP in the cytosol. 2-C-methyl-D-erythritol 2,4-cyclodiphosphate synthase (EC 4.6.1.12), encoded by k141_17_229.
- 2-C-methyl-D-erythritol 2,4-cyclodiphosphate + NADH => 1-hydroxy-2-methyl-2-(E)-butenyl 4-diphosphate + H2O + NAD+ in the cytosol. 2C-methyl-D-erythritol 2,4 cyclodiphosphate dehydratase, encoded by k141_11_195.
- 1-hydroxy-2-methyl-2-(E)-butenyl 4-diphosphate + H+ + NADH => Dimethylallyl diphosphate + H2O + NAD+ in the cytosol. 1-hydroxy-2-methyl-2-(E)-butenyl 4-diphosphate reductase (dmpp) (EC 1.17.1.2), encoded by k141_11_108 or k141_17_234.
- Dimethylallyl diphosphate + Isopentenyl diphosphate => Geranyl diphosphate + Diphosphate in the cytosol. Dimethylallyltranstransferase (EC 2.5.1.1), encoded by k141_11_49.
- Geranyl diphosphate + Isopentenyl diphosphate => Farnesyl diphosphate + Diphosphate in the cytosol. Geranyltranstransferase (EC 2.5.1.10), encoded by k141_11_192 or k141_11_49.
- Farnesyl diphosphate + 5 Isopentenyl diphosphate => All-trans-Octaprenyl diphosphate + 5 Diphosphate in the cytosol. Octaprenyl pyrophosphate synthase (EC 2.5.1.90), encoded by k141_11_49.
- 1,4-Dihydroxy-2-naphthoate + All-trans-Octaprenyl diphosphate => 2-Demethylmenaquinone 8 + CO2 + H+ + Diphosphate in the cytosol. 1,4-dihydroxy-2-naphthoate octaprenyltransferase, encoded by k141_18_421.
- 2-Demethylmenaquinone 8 + S-Adenosyl-L-methionine => S-Adenosyl-L-homocysteine + H+ + Menaquinone 8 in the cytosol. S-adenosylmethione:2-demethylmenaquinone methyltransferase, no gene assigned.
- 1,4-Dihydroxy-2-naphthoate + H+ + All-trans-Octaprenyl diphosphate => 2-Demethylmenaquinol 8 + CO2 + Diphosphate in the cytosol. 1,4-dihydroxy-2-naphthoate octaprenyltransferase (EC 2.5.1.74), encoded by k141_18_421.
- 4-Hydroxybenzoate + All-trans-Octaprenyl diphosphate => 3-Octaprenyl-4-hydroxybenzoate + Diphosphate in the cytosol. Hydroxybenzoate octaprenyltransferase (EC 2.5.1.39), no gene assigned.
- 3-Octaprenyl-4-hydroxybenzoate + H+ => 2-Octaprenylphenol + CO2 in the cytosol. Octaprenyl-hydroxybenzoate decarboxylase (EC 4.1.1.98), no gene assigned.
- 2-Octaprenylphenol + 0.5 O2 => 2-Octaprenyl-6-hydroxyphenol in the cytosol. 2-Octaprenylphenol hydroxylase, encoded by k141_18_140.
- Farnesyl diphosphate + 8 Isopentenyl diphosphate + H+ => 8 Diphosphate + Undecaprenyl diphosphate in the cytosol. Undecaprenyl diphosphate synthase (EC 2.5.1.31), encoded by k141_11_192 or (k141_11_192 and k141_11_49).
- 1-hydroxy-2-methyl-2-(E)-butenyl 4-diphosphate + H+ + NADH => H2O + Isopentenyl diphosphate + NAD+ in the cytosol. 1-hydroxy-2-methyl-2-(E)-butenyl 4-diphosphate reductase (ipdp) (EC 1.17.1.2), encoded by k141_11_108 or k141_17_234.
- ATP + L-Cysteine + 1-deoxy-D-xylulose 5-phosphate + L-Tyrosine => 4-Hydroxy-benzyl alcohol + 4-Methyl-5-(2-phosphoethyl)-thiazole + L-Alanine + AMP + CO2 + H2O + H+ + Diphosphate in the cytosol. Thiazole phosphate synthesis, encoded by k141_17_279 or k141_18_105 or k141_18_106 or (k141_17_279 and k141_18_106) or (k141_17_279 and k141_18_105 and k141_18_107).
- 2-Methyl-4-amino-5-hydroxymethylpyrimidine diphosphate + 4-Methyl-5-(2-phosphoethyl)-thiazole + H+ => Diphosphate + Thiamin monophosphate in the cytosol. Thiamine-phosphate diphosphorylase (EC 2.5.1.3), encoded by k141_11_184 or k141_17_339.
- ATP + Thiamin monophosphate => ADP + Thiamine diphosphate in the cytosol. Thiamine-phosphate kinase (EC 2.7.4.16), no gene assigned.
- H2O + Thiamine diphosphate => H+ + Phosphate + Thiamin monophosphate in the cytosol. Thiamin pyrophosphatase (EC 3.6.1.-, 3.6.1.15), encoded by k141_18_261.
- L-Alanine + Pyridoxal 5'-phosphate => Pyridoxamine 5'-phosphate + Pyruvate in the cytosol. Alanine transaminase, encoded by k141_17_479.
- H2O + Pyridoxamine 5'-phosphate => Phosphate + Pyridoxamine in the cytosol. Hypothetical enyme (EC 3.1.3.74), no gene assigned.
- ATP + Pyridoxamine => ADP + H+ + Pyridoxamine 5'-phosphate in the cytosol. Pyridoxamine kinase (EC 2.7.1.35), encoded by k141_17_154.
- ATP + L-Glutamate + TRNA (Glu) => AMP + L-Glutamyl-tRNA(Glu) + Diphosphate in the cytosol. Glutamyl-tRNA synthetase (EC 6.1.1.17, 6.1.1.24), encoded by k141_18_211.
- L-Glutamyl-tRNA(Glu) + H+ + NADPH => L-Glutamate 1-semialdehyde + NADP+ + TRNA (Glu) in the cytosol. Glutamyl-tRNA reductase (EC 1.2.1.70), no gene assigned.
- L-Glutamate 1-semialdehyde + H2O + NADP+ => L-Glutamate + 2 H+ + NADPH in the cytosol. GSEALD, no gene assigned.
- Glyceraldehyde 3-phosphate + L-Glutamine + D-Ribulose 5-phosphate <=> L-Glutamate + 3 H2O + H+ + Phosphate + Pyridoxal 5'-phosphate in the cytosol. Pyridoxal 5-phosphate synthase (EC 4.3.3.6), encoded by k141_14_100 or (k141_14_100 and k141_14_101).
- D-Alanine + Pyridoxal 5'-phosphate => Pyridoxamine 5'-phosphate + Pyruvate in the cytosol. D-alanine transaminase, encoded by k141_17_479.
- 5-amino-1-(5-phospho-D-ribosyl)imidazole + H2O + NAD+ => 4-Amino-2-methyl-5-phosphomethylpyrimidine + 2 Formate + 3 H+ + NADH in the cytosol. 4-amino-2-methyl-5-phosphomethylpyrimidine synthetase, encoded by k141_17_339.
- 4-Amino-2-methyl-5-phosphomethylpyrimidine + ATP => 2-Methyl-4-amino-5-hydroxymethylpyrimidine diphosphate + ADP in the cytosol. Phosphomethylpyrimidine kinase (EC 2.7.4.7), encoded by k141_11_184 or k141_17_154.
- 5-Amino-6-(5'-phosphoribosylamino)uracil + H+ + NADPH => 5-Amino-6-(5'-phosphoribitylamino)uracil + NADP+ in the cytosol. 5-amino-6-(5-phosphoribosylamino)uracil reductase (EC 1.1.1.193), encoded by k141_18_463.
- 5-Amino-6-(5'-phosphoribitylamino)uracil + H2O => 4-(1-D-Ribitylamino)-5-aminouracil + Phosphate in the cytosol. Pyrimidine phosphatase (EC 3.1.3.-, 3.1.3.104), encoded by k141_11_21.
- 4-(1-D-Ribitylamino)-5-aminouracil + 3,4-dihydroxy-2-butanone 4-phosphate => 6,7-Dimethyl-8-(1-D-ribityl)lumazine + 2 H2O + Phosphate in the cytosol. Riboflavin synthase (EC 2.5.1.78, 2.5.1.9), no gene assigned.
- 2 6,7-Dimethyl-8-(1-D-ribityl)lumazine => 4-(1-D-Ribitylamino)-5-aminouracil + Riboflavin C17H20N4O6 in the cytosol. Riboflavin synthase (EC 2.5.1.9), no gene assigned.
- ATP + Riboflavin C17H20N4O6 => ADP + FMN C17H19N4O9P + H+ in the cytosol. Riboflavin kinase (EC 2.7.1.26), encoded by k141_18_395.
- ATP + FMN C17H19N4O9P + H+ => FAD + Diphosphate in the cytosol. FMN adenylyltransferase (EC 2.7.7.2), encoded by k141_18_395.
- D-Ribulose 5-phosphate => 3,4-dihydroxy-2-butanone 4-phosphate + Formate in the cytosol. 3,4-Dihydroxy-2-butanone-4-phosphate synthase (EC 4.1.99.12), no gene assigned.
- D-Erythrose 4-phosphate + H2O + NAD+ <=> 4-Phospho-D-erythronate + 2 H+ + NADH in the cytosol. Erythrose 4-phosphate dehydrogenase (EC 1.2.1.72), encoded by k141_11_106.
- 4-Phospho-D-erythronate + NAD+ <=> H+ + NADH + 2-Oxo-3-hydroxy-4-phosphobutanoate in the cytosol. Erythronate 4-phosphate (4per) dehydrogenase (EC 1.1.1.290), encoded by k141_11_138 or k141_18_347.
- Reduced ferredoxin + H+ + NADP+ => Oxidized ferredoxin + NADPH in the cytosol. R01195, encoded by k141_18_69.
- ATP + GDP => AMP + H+ + Guanosine 3',5'-bis(diphosphate) in the cytosol. GDP diphosphokinase (EC 2.7.6.5), encoded by k141_11_35 or k141_11_65.
- H2O + Guanosine 3',5'-bis(diphosphate) => GDP + Diphosphate in the cytosol. Guanosine-3',5'-bis(diphosphate) 3'-diphosphatase (EC 3.1.7.2), encoded by k141_11_35 or k141_11_65.
- Oxidized glutathione + H+ + NADPH <=> 2 Reduced glutathione + NADP+ in the cytosol. Glutathione oxidoreductase (EC 1.8.1.7), no gene assigned.
- Reduced glutathione + H2O => Cys Gly + L-Glutamate in the periplasm. Glutathione hydralase (periplasmic) (EC 3.4.19.13), no gene assigned.
- GTP + H2O => 2-Amino-4-hydroxy-6-(erythro-1,2,3-trihydroxypropyl)dihydropteridine triphosphate + Formate + H+ in the cytosol. GTP cyclohydrolase I (EC 3.5.4.16), encoded by k141_18_455.
- 2-Amino-4-hydroxy-6-(erythro-1,2,3-trihydroxypropyl)dihydropteridine triphosphate + H2O => Dihydroneopterin monophosphate + H+ + Diphosphate in the cytosol. Dihydroneopterin triphosphate pyrophosphatase (EC 3.6.1.67), encoded by k141_17_19 or k141_5_3 or k141_8_79.
- Dihydroneopterin monophosphate + H2O => Dihydroneopterin + Phosphate in the cytosol. Dihydroneopterin monophosphate dephosphorylase (EC 3.6.1.-), encoded by k141_17_19 or k141_5_3 or k141_8_79 or k141_9_29.
- Dihydroneopterin <=> 6-hydroxymethyl dihydropterin + Glycolaldehyde in the cytosol. Dihydroneopterin aldolase reversible (EC 4.1.2.25), encoded by k141_18_457.
- 6-hydroxymethyl dihydropterin + ATP => 6-hydroxymethyl-dihydropterin pyrophosphate + AMP + H+ in the cytosol. 6-hydroxymethyl-dihydropterin pyrophosphokinase (EC 2.7.6.3), encoded by k141_18_456 or k141_18_457.
- ATP + GTP => AMP + Guanosine 3'-diphosphate 5'-triphosphate + H+ in the cytosol. GTP diphosphokinase (EC 2.7.6.5), encoded by k141_11_35 or k141_11_65.
- Guanosine 3'-diphosphate 5'-triphosphate + H2O => GTP + Diphosphate in the cytosol. Guanosine 3'-diphosphate 5'-triphosphate 3'-diphosphatase (EC 3.1.7.2), encoded by k141_11_35.
- Guanosine 3'-diphosphate 5'-triphosphate + H2O => H+ + Phosphate + Guanosine 3',5'-bis(diphosphate) in the cytosol. Guanosine-5'-triphosphate,3'-diphosphate diphosphatase (EC 3.6.1.11, 3.6.1.40), encoded by k141_11_259 or k141_17_207.
- 4-Methyl-5-(2-hydroxyethyl)-thiazole + ATP => 4-Methyl-5-(2-phosphoethyl)-thiazole + ADP + H+ in the cytosol. Hydroxyethylthiazole kinase (EC 2.7.1.50), encoded by k141_11_182.
- 4-Amino-5-hydroxymethyl-2-methylpyrimidine + ATP => 4-Amino-2-methyl-5-phosphomethylpyrimidine + ADP + H+ in the cytosol. Hydroxymethylpyrimidine kinase (ATP) (EC 2.7.1.49), encoded by k141_11_184.
- Lipoyl-AMP => AMP + Lipoate (protein bound) in the cytosol. Lipoyl-adenylate protein ligase, encoded by k141_8_50.
- ATP + L-Threonine => ADP + H+ + L-Threonine O-3-phosphate in the cytosol. L threonine kinase (EC 2.7.1.177), encoded by k141_18_53.
- H2O + NAD+ => AMP + 2 H+ + NMN in the cytosol. NAD diphosphatase (EC 3.6.1.22, 3.6.1.9), encoded by k141_17_540 or k141_8_44.
- ATP + H+ + NMN => NAD+ + Diphosphate in the cytosol. Nicotinamide-nucleotide adenylyltransferase (EC 2.7.7.1, 2.7.7.18), encoded by k141_17_476.
- ATP + NAD+ => ADP + H+ + NADP+ in the cytosol. NAD kinase (EC 2.7.1.23), encoded by k141_17_500.
- ATP + Deamino-NAD+ + Ammonium => AMP + H+ + NAD+ + Diphosphate in the cytosol. NAD synthase (nh3) (EC 6.3.1.5, 6.3.5.1), encoded by k141_11_19.
- H2O + Nicotinamide => Nicotinate + Ammonium in the cytosol. Nicotinamidase (EC 3.5.1.19), encoded by k141_17_395.
- ATP + H2O + Nicotinate + 5-Phospho-alpha-D-ribose 1-diphosphate => ADP + Nicotinate D-ribonucleotide + Phosphate + Diphosphate in the cytosol. Nicotinic acid mononucleotide pyrophosphorylase (EC 6.3.4.21), encoded by k141_18_263.
- O-Succinylbenzoyl-CoA => CoA + 1,4-Dihydroxy-2-naphthoate in the cytosol. Naphthoate synthase (EC 4.1.3.36), no gene assigned.
- Dihydroxyacetone phosphate + L-Glutamine + D-Ribulose 5-phosphate => L-Glutamate + 3 H2O + H+ + Phosphate + Pyridoxal 5'-phosphate in the cytosol. PDBL_3, encoded by k141_14_100 and k141_14_101.
- Dihydroxyacetone phosphate + L-Glutamine + Alpha-D-Ribose 5-phosphate => L-Glutamate + 3 H2O + H+ + Phosphate + Pyridoxal 5'-phosphate in the cytosol. PDBL_4, encoded by k141_14_100 and k141_14_101.
- 2 5-Amino-4-oxopentanoate => 2 H2O + H+ + Porphobilinogen in the cytosol. Porphobilinogen synthase (EC 4.2.1.24), no gene assigned.
- H2O + 4 Porphobilinogen => Hydroxymethylbilane + 4 Ammonium in the cytosol. Hydroxymethylbilane synthase (EC 2.5.1.61, 4.3.1.8), no gene assigned.
- Hydroxymethylbilane => H2O + Uroporphyrinogen III in the cytosol. Uroporphyrinogen-III synthase (EC 4.2.1.75), no gene assigned.
- 4 H+ + Uroporphyrinogen III => 4 CO2 + Coproporphyrinogen III in the cytosol. Uroporphyrinogen decarboxylase (uroporphyrinogen III) (EC 4.1.1.37), no gene assigned.
- Coproporphyrinogen III + 2 H+ + O2 => 2 CO2 + 2 H2O + Protoporphyrinogen IX in the cytosol. Coproporphyrinogen oxidase (O2 required) (EC 1.3.3.3), encoded by k141_17_316.
- 1.5 O2 + Protoporphyrinogen IX => 3 H2O + Protoporphyrin in the cytosol. Protoporphyrinogen oxidase (aerobic) (EC 1.3.3.4), no gene assigned.
- Fe2+ + Protoporphyrin => 2 H+ + Protoheme in the cytosol. Ferrochelatase (EC 4.99.1.1), no gene assigned.
- 2 S-Adenosyl-L-methionine + Coproporphyrinogen III => 2 CO2 + 2 5'-Deoxyadenosine + 2 L-Methionine + Protoporphyrinogen IX in the cytosol. Oxygen Independent coproporphyrinogen-III oxidase (EC 1.3.98.3, 1.3.99.22), encoded by k141_17_316.
- 5'-Deoxyadenosine + H2O => 5'-deoxyribose + Adenine in the cytosol. 5'-deoxyadenosine nuclosidase, no gene assigned.
- ATP + Pyridoxine => ADP + H+ + Pyridoxine 5'-phosphate in the cytosol. Pyridoxine kinase (EC 2.7.1.35), encoded by k141_17_154.
- NAD+ + Pyridoxine 5'-phosphate => H+ + NADH + Pyridoxal 5'-phosphate in the cytosol. Pyridoxine 5'-phosphate oxidase (anaerboic, no gene assigned.
- S-Adenosyl-L-methionine + NADPH + L-Tyrosine => P-Cresol + 5'-Deoxyadenosine + Dehydroglycine + H+ + L-Methionine + NADP+ in the cytosol. Tyrosine lyase (EC 4.1.99.19), encoded by k141_18_105.
- L-Aspartate + H+ => Beta-Alanine + CO2 in the cytosol. Aspartate 1-decarboxylase (EC 4.1.1.11, 4.1.1.15), no gene assigned.
- Beta-Alanine + ATP + (R)-Pantoate => AMP + H+ + (R)-Pantothenate + Diphosphate in the cytosol. Pantothenate synthase (EC 6.3.2.1), encoded by k141_17_436.
- ATP + (R)-Pantothenate => D-4'-Phosphopantothenate + ADP + H+ in the cytosol. Pantothenate kinase (EC 2.7.1.33), encoded by k141_17_9.
- D-4'-Phosphopantothenate + CTP + L-Cysteine => N-((R)-4-Phosphopantothenoyl)-L-cysteine + CMP + H+ + Diphosphate in the cytosol. Phosphopantothenate-cysteine ligase (EC 6.3.2.5), encoded by k141_17_10.
- N-((R)-4-Phosphopantothenoyl)-L-cysteine + H+ => CO2 + Pantetheine 4'-phosphate in the cytosol. Phosphopantothenoylcysteine decarboxylase (EC 4.1.1.36), encoded by k141_17_10.
- ATP + H+ + Pantetheine 4'-phosphate => Dephospho-CoA + Diphosphate in the cytosol. Pantetheine-phosphate adenylyltransferase (EC 2.7.7.3), encoded by k141_17_235 or k141_18_257.
- ATP + Dephospho-CoA => ADP + CoA + H+ in the cytosol. Dephospho-CoA kinase (EC 2.7.1.24), encoded by k141_17_235.
- L-Aspartate + Fumarate => H+ + Iminoaspartate + Succinate in the cytosol. L-aspartate oxidase (EC 1.5.99), no gene assigned.
- Dihydroxyacetone phosphate + Iminoaspartate => 2 H2O + Phosphate + Quinolinate in the cytosol. Quinolinate synthase (EC 2.5.1.72), no gene assigned.
- 2 H+ + 5-Phospho-alpha-D-ribose 1-diphosphate + Quinolinate => CO2 + Nicotinate D-ribonucleotide + Diphosphate in the cytosol. Nicotinate-nucleotide diphosphorylase (carboxylating) (EC 2.4.2.19), no gene assigned.
- 3-Methyl-2-oxobutanoate + H2O + 5,10-Methylenetetrahydrofolate => 2-Dehydropantoate + 5,6,7,8-Tetrahydrofolate in the cytosol. 3-methyl-2-oxobutanoate hydroxymethyltransferase (EC 2.1.2.11), no gene assigned.
- 2-Dehydropantoate + H+ + NADPH => NADP+ + (R)-Pantoate in the cytosol. 2-dehydropantoate 2-reductase (EC 1.1.1.169), encoded by k141_17_35 or k141_18_90 or k141_18_91.
- 4-Hydroxy-L-threonine + ATP => ADP + H+ + O-Phospho-4-hydroxy-L-threonine in the cytosol. 4-Hydroxy-L-threonine kinase (EC 2.7.1), no gene assigned.
- H2O + O-Phospho-4-hydroxy-L-threonine => 4-Hydroxy-L-threonine + Phosphate in the cytosol. 4-Hydroxy-L-threonine synthase (EC 4.2.3.1), encoded by k141_17_480.

Subsystem: Cofactor and Prosthetic Group Biosynthesis